Phosphatidylethanolamine Biosynthesis PE(20:3(8Z,11Z,14Z)-2OH(5,6)/18:0) (SMP0127400, PW129019)

Organism: Homo sapiens
Category: Metabolic

Reactions among these elements
1. Ethanolamine + Adenosine triphosphate => O-Phosphoethanolamine + Adenosine diphosphate + Hydrogen Ion; enzyme: Choline/ethanolamine kinase (CHKA)
2. Cytidine triphosphate + O-Phosphoethanolamine => Pyrophosphate + CDP-ethanolamine; enzyme: Ethanolamine-phosphate cytidylyltransferase (PCYT2)

Proteins
Choline/ethanolamine kinase (CHKB, Q9Y259); Ethanolamine-phosphate cytidylyltransferase (PCYT2, Q99447); PhosphatidylSerine SYnthase; Choline/EthanolaminePhosphoTransferase

Genes in the diagram
CHKA, PTDSS1, PISD, CEPT1

Metabolites
Adenosine diphosphate; Adenosine triphosphate; Carbon dioxide; CDP-ethanolamine; Choline; Cytidine monophosphate; Cytidine triphosphate; Ethanolamine; Hydrogen Ion; L-Serine; O-Phosphoethanolamine; Phosphatidylcholine; Pyrophosphate

Summary
Phosphatidylethanolamines (PE) are a class of phospholipids that incorporate a phosphoric acid headgroup into a diacylglycerol backbone. They are the second most abundant phospholipid in eukaryotic cell membranes, and contrary to phosphatidylcholine, it is concentrated with phosphatidylserine in the cell membrane's inner leaflet. In Homo sapiens, there exist two phosphatidylethanolamine biosynthesis pathways. In the visualization, all enzymes that are dark green in colour are membrane-localized. The first pathway synthesizes phosphatidylethanolamine from ethanolamine via the Kennedy pathway. First, the cytosol-localized enzyme choline/ethanolamine kinase catalyzes the conversion of choline into phosphocholine. Second, choline-phosphate cytidylyltransferase, localized to the endoplasmic reticulum membrane, catalyzes the conversion of phosphocholine to CDP-choline. Last, choline/ethanolaminephosphotransferase catalyzes phosphatidylcholine biosynthesis from CDP-choline. It requires either magnesium or manganese ions as cofactors. Phosphatidylethanolamine is also synthesized from phosphatidylserine at the mitochondrial inner membrane by phosphatidylserine decarboxylase. Phosphatidylserine, itself, is synthesized using a base-exchange reaction with phosphatidylcholine. This reaction is catalyzed by phosphatidylserine synthase which is located in the endoplasmic reticulum membrane.

References
PMID 22791820, PMID 10893425, PMID 19915674, PMID 1618328, PMID 16554811, PMID 15489334, PMID 9083101, PMID 14702039